blankName (saracardoso/Metabolic_Models): Retinol metabolism
Organism: Homo sapiens
63 reactions and 99 genes.

reaction | equation | compartment | EC | gene rule | PMID
MAR06632 | NADP+ + retinol → H+ + NADPH + retinal | endoplasmic reticulum | 1.1.1.300 | RDH11 or DHRS9 or RDH8 or RDH10 or RDH12 or DHRS3 | - Closed in the default model.
MAR06647 | H2O + NAD+ + retinal → 2 H+ + NADH + retinoate | endoplasmic reticulum | 1.2.1.36 | ALDH1A2 or ALDH1A1 | - Closed in the default model.
MAR06658 | H+ + NADPH + O2 + retinoate → 18-hydroxy-all-trans-retinoate + H2O + NADP+ | endoplasmic reticulum | 1.14.14.1 | CYP3A43 or CYP2D6 or CYP3A5 or CYP2C18 or CYP2E1 or CYP2J2 or CYP19A1 or CYP1B1 or CYP2C9 or CYP2C8 or CYP1A1 or CYP1A2 or CYP4B1 or CYP2U1 or CYP3A4 or CYP3A7 or CYP2C19 or CYP2S1 or CYP4F11 or CYP4Z1 or CYP4F12 or CYP4X1 or CYP4F8 or CYP2B6 or CYP2F1 or CYP2A13 or CYP2A7 or CYP2A6 | 12091498, 10823918
MAR06660 | 9-cis-retinoate ⇌ retinoate | endoplasmic reticulum | - | - | 9647871
MAR06701 | H+ + NADPH + O2 + retinoate → 4-hydroxy-all-trans-retinoate + H2O + NADP+ | endoplasmic reticulum | 1.14.-.- | CYP26A1 | -
MAR06703 | 4-hydroxy-all-trans-retinoate + H+ + NADPH + O2 → 4-oxo-all-trans-retinoate + 2 H2O + NADP+ | endoplasmic reticulum | 1.14.-.- | CYP26B1 | -
MAR08713 | retinoate + UDP-glucuronate → retinoyl-glucuronide + UDP | endoplasmic reticulum | 2.4.1.17 | UGT1A1 or UGT1A8 or UGT1A10 | -
MAR06649 | H+ + NADPH + O2 + retinal → 4-OH-retinal + H2O + NADP+ | endoplasmic reticulum | 1.14.14.1 | CYP1A2 | 9647871
MAR06650 | retinal → 9-cis-retinal | endoplasmic reticulum | - | RBP2 or RBP1 | 9647871
MAR06652 | 9-cis-retinal + H2O + NAD+ → 9-cis-retinoate + 2 H+ + NADH | endoplasmic reticulum | 1.2.1.36 | ALDH1A2 or ALDH1A1 | 11007799, 11279029, 10559215 Closed in the default model.
MAR06665 | 9-cis-retinoate + NADPH + O2 → 4-oxo-9-cis-retinoate + H+ + H2O + NADP+ | endoplasmic reticulum | 1.14.-.- | CYP26B1 | 12091498, 10823918
MAR06669 | 4-oxo-9-cis-retinoate + UDP-glucuronate → 4-oxo-9-cis-retinoyl-beta-glucuronide + UDP | endoplasmic reticulum | 2.4.1.17 | UGT2B10 or UGT2A3 or UGT2B28 or UGT3A1 or UGT2B4 or UGT1A6 or UGT3A2 or UGT2B7 or UGT2A1 or UGT2B15 or UGT2B17 or UGT2B11 or UGT1A5 or UGT1A9 or UGT1A1 or UGT1A8 or UGT1A10 or UGT1A3 or UGT1A7 or UGT1A4 | 8295481
MAR06654 | 9-cis-retinal + H+ + NADPH + O2 → 4-OH-9-cis-retinal + H2O + NADP+ | endoplasmic reticulum | 1.14.14.1 | CYP1A2 | 9647871
MAR06656 | 4-OH-9-cis-retinal + H+ + NADPH + O2 → 4-oxo-9-cis-retinal + 2 H2O + NADP+ | endoplasmic reticulum | 1.14.14.1 | CYP1A2 | -
MAR06673 | 13-cis-retinal ⇌ retinal | endoplasmic reticulum | - | - | 9647871
MAR06633 | NAD+ + retinol → H+ + NADH + retinal | endoplasmic reticulum | 1.1.1.1, 1.1.1.105 | HSD17B6 or RDH5 or ADHFE1 or SDR16C5 or ADH6 or ADH1A or ADH7 or ADH1B or ADH5 or ADH4 or ADH1C | -
MAR06636 | H2O + retinyl-ester → H+ + retinol + fatty acid pool | cytosol | 3.1.1.1, 3.1.1.3 | PNPLA4 or LIPE or PNPLA3 or LIPG or AADAC or DAGLA or RBP4 or CES5A or DAGLB or LIPC or CEL or CES3 or CES2 or PNLIP or PNPLA2 or LIPF or PNLIPRP1 or CES1 or PNLIPRP3 or PNLIPRP2 | - Closed in the default model.
MAR06630 | NADP+ + retinol → H+ + NADPH + retinal | cytosol | 1.1.1.300 | RDH11 or DHRS9 or RDH8 or RDH10 or RDH12 or DHRS3 | - Closed in the default model.
MAR06646 | H2O + NAD+ + retinal → 2 H+ + NADH + retinoate | cytosol | 1.2.1.36 | ALDH1A2 or ALDH1A1 | - Closed in the default model.
MAR06657 | H+ + NADPH + O2 + retinoate → 18-hydroxy-all-trans-retinoate + H2O + NADP+ | cytosol | 1.14.14.1 | CYP3A43 or CYP2D6 or CYP3A5 or CYP2C18 or CYP2E1 or CYP2J2 or CYP19A1 or CYP1B1 or CYP2C9 or CYP2C8 or CYP1A1 or CYP1A2 or CYP4B1 or CYP2U1 or CYP3A4 or CYP3A7 or CYP2C19 or CYP2S1 or CYP4F11 or CYP4Z1 or CYP4F12 or CYP4X1 or CYP4F8 or CYP2B6 or CYP2F1 or CYP2A13 or CYP2A7 or CYP2A6 | 12091498, 10823918
MAR06661 | 13-cis-retinoate ⇌ retinoate | cytosol | - | GSTM1 | 9647871
MAR06700 | H+ + NADPH + O2 + retinoate → 4-hydroxy-all-trans-retinoate + H2O + NADP+ | cytosol | 1.14.-.- | CYP26A1 | -
MAR06702 | 4-hydroxy-all-trans-retinoate + H+ + NADPH + O2 → 4-oxo-all-trans-retinoate + 2 H2O + NADP+ | cytosol | 1.14.-.- | CYP26B1 | -
MAR08698 | 2 H+ + NADPH + retinoate → H2O + NADP+ + retinal | cytosol | - | - | - Closed in the default model.
MAR06648 | H+ + NADPH + O2 + retinal → 4-OH-retinal + H2O + NADP+ | cytosol | 1.14.14.1 | CYP1A2 | 9647871
MAR06651 | retinal → 11-cis-retinal | cytosol | - | RBP2 or RBP1 | - Closed in the default model.
MAR06638 | 11-cis-retinal + H+ + NADH → 11-cis-retinol + NAD+ | cytosol | 1.1.1.105 | HSD17B6 or RDH5 or RDH16 or RLBP1 or DHRS4 or SDR16C5 or DHRS4L2 or RBP3 | - Closed in the default model.
MAR08711 | 11-cis-retinol ⇌ retinol | cytosol | - | - | -
MAR06631 | NAD+ + retinol → H+ + NADH + retinal | cytosol | 1.1.1.1, 1.1.1.105 | HSD17B6 or RDH5 or ADHFE1 or SDR16C5 or ADH6 or ADH1A or ADH7 or ADH1B or ADH5 or ADH4 or ADH1C | - Closed in the default model.
MAR06690 | APE + H+ + H2O ⇌ PE-LD pool + retinal | cytosol | - | - | -
MAR06691 | A2PE-H2 + H2O ⇌ APE + H+ + retinal | cytosol | - | - | -
MAR08702 | 9-cis-retinal ⇌ retinal | cytosol | - | - | -
MAR06634 | NADPH + O2 + retinol → 4-oxoretinol + H+ + H2O + NADP+ | cytosol | 1.14.-.- | CYP26A1 | -
MAR06641 | H+ + NADPH + O2 + retinol → 4-hydroxyvitamin A1 + H2O + NADP+ | cytosol | 1.14.-.- | CYP26B1 | 9581846
MAR06643 | retinol → 9-cis-retinol | cytosol | - | RBP2 or RBP1 | -
MAR06645 | retinol → 13-cis-retinol | cytosol | - | RBP2 or RBP1 | -
MAR08710 | 13-cis-retinal + H+ + NADH ⇌ 13-cis-retinol + NAD+ | cytosol | 1.1.1.315 | RDH5 | -
MAR08709 | 11-cis-retinal + H+ + NADPH → 11-cis-retinol + NADP+ | cytosol | 1.1.1.105 | HSD17B6 or RDH5 or RDH16 or RLBP1 or DHRS4 or SDR16C5 or DHRS4L2 or RBP3 | - Closed in the default model.
MAR08700 | H+ + NADPH + O2 + retinoate → 4-hydroxyretinoic acid + H2O + NADP+ | cytosol | - | CYP2J2 or CYP2C9 or CYP2C8 | - Closed in the default model.
MAR06637 | H2O + retinyl-ester → 11-cis-retinol + H+ + fatty acid pool | cytosol | 3.1.1.64 | RPE65 | - Closed in the default model.
MAR06642 | H+ + NADPH + O2 + retinol → 4-hydroxyvitamin A1 + H2O + NADP+ | endoplasmic reticulum | 1.14.-.- | CYP26B1 | 9581846
MAR06644 | 9-cis-retinal + H+ + NADH → 9-cis-retinol + NAD+ | cytosol | 1.1.1.105 | HSD17B6 or RDH5 or RDH16 or RLBP1 or DHRS4 or SDR16C5 or DHRS4L2 or RBP3 | - Closed in the default model.
MAR06653 | 9-cis-retinal + H+ + NADPH + O2 → 4-OH-9-cis-retinal + H2O + NADP+ | cytosol | 1.14.14.1 | CYP1A2 | 9647871
MAR06655 | 4-OH-9-cis-retinal + H+ + NADPH + O2 → 4-oxo-9-cis-retinal + 2 H2O + NADP+ | cytosol | 1.14.14.1 | CYP1A2 | -
MAR06659 | 9-cis-retinoate → retinoate | cytosol | - | - | 9647871 Closed in the default model.
MAR06664 | 9-cis-retinoate + NADPH + O2 → 4-oxo-9-cis-retinoate + H+ + H2O + NADP+ | cytosol | 1.14.-.- | CYP26B1 | 12091498, 10823918
MAR06668 | 4-oxo-9-cis-retinoate + UDP-glucuronate ⇌ 4-oxo-9-cis-retinoyl-beta-glucuronide + UDP | cytosol | 2.4.1.17 | UGT2B10 or UGT2A3 or UGT2B28 or UGT3A1 or UGT2B4 or UGT1A6 or UGT3A2 or UGT2B7 or UGT2A1 or UGT2B15 or UGT2B17 or UGT2B11 or UGT1A5 or UGT1A9 or UGT1A1 or UGT1A8 or UGT1A10 or UGT1A3 or UGT1A7 or UGT1A4 | 8295481
MAR06672 | 13-cis-retinal → retinal | cytosol | - | - | 9647871 Closed in the default model.
MAR06674 | 13-cis-retinal + H2O + NAD+ → 2 H+ + NADH + retinoate | endoplasmic reticulum | 1.2.1.36 | ALDH1A2 or ALDH1A1 | 10559215 Closed in the default model.
MAR06675 | 13-cis-retinal + H2O + NAD+ ⇌ 13-cis-retinoate + 2 H+ + NADH | cytosol | 1.2.1.36 | ALDH1A2 or ALDH1A1 | 10559215, 11007799
MAR06679 | 13-cis-retinoate + UDP-glucuronate → 13-cis-retinoyl-glucuronide + UDP | cytosol | 2.4.1.17 | UGT2B10 or UGT2A3 or UGT2B28 or UGT3A1 or UGT2B4 or UGT1A6 or UGT3A2 or UGT2B7 or UGT2A1 or UGT2B15 or UGT2B17 or UGT2B11 or UGT1A5 or UGT1A9 or UGT1A1 or UGT1A8 or UGT1A10 or UGT1A3 or UGT1A7 or UGT1A4 | 10702251
MAR06687 | 13-cis-retinoate + H+ + NADPH + O2 → 5,8-epoxy-13-cis-retinoate + H2O + NADP+ | cytosol | 1.14.-.- | CYP26B1 | 11221542
MAR06676 | 13-cis-retinal + H2O + NAD+ → 13-cis-retinoate + 2 H+ + NADH | endoplasmic reticulum | 1.2.1.36 | ALDH1A2 or ALDH1A1 | 10559215, 11007799 Closed in the default model.
MAR06662 | 13-cis-retinoate → retinoate | endoplasmic reticulum | - | - | 9647871 Closed in the default model.
MAR06680 | 13-cis-retinoate + UDP-glucuronate → 13-cis-retinoyl-beta-D-glucuronide + UDP | endoplasmic reticulum | 2.4.1.17 | UGT2B10 or UGT2A3 or UGT2B28 or UGT3A1 or UGT2B4 or UGT1A6 or UGT3A2 or UGT2B7 or UGT2A1 or UGT2B15 or UGT2B17 or UGT2B11 or UGT1A5 or UGT1A9 or UGT1A1 or UGT1A8 or UGT1A10 or UGT1A3 or UGT1A7 or UGT1A4 | 10702251
MAR06682 | 13-cis-retinoate + H+ + NADPH + O2 → 4-oxo-13-cis-retinoate + H2O + NADP+ | endoplasmic reticulum | 1.14.-.- | CYP26B1 | 12091498, 10823918
MAR08717 | 13-cis-retinoate + UDP-glucuronate → 13-cis-retinoyl-glucuronide + UDP | endoplasmic reticulum | 2.4.1.17 | UGT1A1 or UGT1A8 or UGT1A10 | - Closed in the default model.
MAR06677 | 13-cis-retinal + H+ + NADPH + O2 → 4-OH-13-cis-retinal + H2O + NADP+ | cytosol | 1.14.-.- | CYP26A1 | 9647871
MAR06678 | 13-cis-retinal + H+ + NADPH + O2 → 4-OH-13-cis-retinal + H2O + NADP+ | endoplasmic reticulum | 1.14.-.- | CYP26A1 | 9647871
MAR06692 | A2PE-H2 + FAD ⇌ A2PE + FADH2 | cytosol | - | - | -
MAR06693 | A2PE + H2O ⇌ H+ + N-retinylidene-N-retinylethanolamine + phosphatidate-LD-PE pool | cytosol | - | - | -
MAR08697 | beta-carotene + O2 → 2 retinal | cytosol | 3.1.6.14 | BCO1 | -
MAR08699 | 13-cis-retinal + H2O + NADP+ → 13-cis-retinoate + 2 H+ + NADPH | cytosol | - | - | - Closed in the default model.

Genes: RDH11, DHRS9, RDH8, RDH10, RDH12, DHRS3, HSD17B6, RDH5, ADHFE1, SDR16C5, ADH6, ADH1A, ADH7, ADH1B, ADH5, ADH4, ADH1C, CYP26A1, PNPLA4, LIPE, PNPLA3, LIPG, AADAC, DAGLA, RBP4, CES5A, DAGLB, LIPC, CEL, CES3, CES2, PNLIP, PNPLA2, LIPF, PNLIPRP1, CES1, PNLIPRP3, PNLIPRP2, RPE65, RDH16, RLBP1, DHRS4, DHRS4L2, RBP3, CYP26B1, RBP2, RBP1, ALDH1A2, ALDH1A1, CYP1A2, CYP3A43, CYP2D6, CYP3A5, CYP2C18, CYP2E1, CYP2J2, CYP19A1, CYP1B1, CYP2C9, CYP2C8, CYP1A1, CYP4B1, CYP2U1, CYP3A4, CYP3A7, CYP2C19, CYP2S1, CYP4F11, CYP4Z1, CYP4F12, CYP4X1, CYP4F8, CYP2B6, CYP2F1, CYP2A13, CYP2A7, CYP2A6, GSTM1, UGT2B10, UGT2A3, UGT2B28, UGT3A1, UGT2B4, UGT1A6, UGT3A2, UGT2B7, UGT2A1, UGT2B15, UGT2B17, UGT2B11, UGT1A5, UGT1A9, UGT1A1, UGT1A8, UGT1A10, UGT1A3, UGT1A7, UGT1A4, BCO1